Peptide metabolism in Mycobacterium abscessus 3A 0119 R
Subsystem of AGORA2 Mycobacterium abscessus 3A 0119 R, a genome-scale metabolic model of Mycobacterium abscessus 3A 0119 R, version 2.01. It holds 18 reactions and 6 genes.
Reactions are grouped by the subsystem they have in other AGORA2 strains.

reaction | equation | compartment | EC | gene rule | PMID
Hydrolysis of L-alanyl-L-aspartate | L-alanyl-L-aspartate + H2O <-> L-alanine + L-aspartate | cytoplasm | 3.4.11.23 | HJ97_RS00085 or HJ97_RS06810 or HJ97_RS09845 or HJ97_RS0125805 or HJ97_RS11730 or HJ97_RS17655 | -
Hydrolysis of L-alanyl-L-glutamine | L-alanyl-L-glutamine + H2O <-> L-alanine + L-glutamine | cytoplasm | 3.4.11.23 | HJ97_RS06810 or HJ97_RS00085 or HJ97_RS09845 or HJ97_RS0125805 or HJ97_RS11730 or HJ97_RS17655 | -
Hydrolysis of L-alanyl-L-glutamate | L-alanyl-L-glutamate + H2O <-> L-alanine + L-glutamate | cytoplasm | 3.4.11.23 | HJ97_RS09845 or HJ97_RS06810 or HJ97_RS00085 or HJ97_RS0125805 or HJ97_RS11730 or HJ97_RS17655 | -
Hydrolysis of L-alanylglycine | L-alanylglycine + H2O <-> L-alanine + Glycine | cytoplasm | 3.4.11.23 | HJ97_RS09845 or HJ97_RS00085 or HJ97_RS06810 or HJ97_RS0125805 or HJ97_RS11730 or HJ97_RS17655 | -
Hydrolysis of L-alanyl-L-histidine | L-alanyl-L-histidine + H2O <-> L-alanine + L-histidine | cytoplasm | 3.4.11.23 | HJ97_RS06810 or HJ97_RS00085 or HJ97_RS09845 or HJ97_RS0125805 or HJ97_RS11730 or HJ97_RS17655 | -
Hydrolysis of L-alanyl-L-leucine | L-alanyl-L-leucine + H2O <-> L-alanine + L-leucine | cytoplasm | 3.4.11.23 | HJ97_RS09845 or HJ97_RS06810 or HJ97_RS00085 or HJ97_RS0125805 or HJ97_RS11730 or HJ97_RS17655 | -
Hydrolysis of L-alanyl-L-threonine | L-alanyl-L-threonine + H2O <-> L-alanine + L-threonine | cytoplasm | 3.4.11.23 | HJ97_RS09845 or HJ97_RS00085 or HJ97_RS06810 or HJ97_RS0125805 or HJ97_RS11730 or HJ97_RS17655 | -
Hydrolysis of L-methionyl-L-alanine | H2O + L-methionyl-L-alanine <-> L-alanine + L-methionine | cytoplasm | 3.4.11.23 | HJ97_RS09845 or HJ97_RS00085 or HJ97_RS06810 or HJ97_RS0125805 or HJ97_RS11730 or HJ97_RS17655 | -
Hydrolysis of Glycyl-L-methionine | Glycyl-L-methionine + H2O <-> Glycine + L-methionine | cytoplasm | 3.4.11.23 | HJ97_RS09845 or HJ97_RS00085 or HJ97_RS06810 or HJ97_RS0125805 or HJ97_RS11730 or HJ97_RS17655 | -
Hydrolysis of Glycyl-L-asparagine | Glycyl-L-asparagine + H2O <-> L-asparagine + Glycine | cytoplasm | 3.4.11.23 | HJ97_RS06810 or HJ97_RS00085 or HJ97_RS09845 or HJ97_RS0125805 or HJ97_RS11730 or HJ97_RS17655 | -
Hydrolysis of Glycyl-L-aspartate | Glycyl-L-aspartate + H2O <-> L-aspartate + Glycine | cytoplasm | 3.4.11.23 | HJ97_RS06810 or HJ97_RS00085 or HJ97_RS09845 or HJ97_RS0125805 or HJ97_RS11730 or HJ97_RS17655 | -
Hydrolysis of Glycyl-L-glutamine | Glycyl-L-glutamine + H2O <-> L-glutamine + Glycine | cytoplasm | 3.4.11.23 | HJ97_RS00085 or HJ97_RS06810 or HJ97_RS09845 or HJ97_RS0125805 or HJ97_RS11730 or HJ97_RS17655 | -
Hydrolysis of Glycyl-L-glutamate | Glycyl-L-glutamate + H2O <-> L-glutamate + Glycine | cytoplasm | 3.4.11.23 | HJ97_RS09845 or HJ97_RS00085 or HJ97_RS06810 or HJ97_RS0125805 or HJ97_RS11730 or HJ97_RS17655 | -
Hydrolysis of Glycylleucine | Glycylleucine + H2O <-> Glycine + L-leucine | cytoplasm | 3.4.11.2 | HJ97_RS00085 or HJ97_RS06810 or HJ97_RS09845 or HJ97_RS0125805 or HJ97_RS11730 or HJ97_RS17655 | -
Hydrolysis of Glycylphenylalanine | Glycylphenylalanine + H2O <-> Glycine + L-phenylalanine | cytoplasm | 3.4.11.2 | HJ97_RS06810 or HJ97_RS00085 or HJ97_RS09845 or HJ97_RS0125805 or HJ97_RS11730 or HJ97_RS17655 | -
Hydrolysis of Prolylglycine | Glycylproline + H2O <-> Glycine + L-proline | cytoplasm | 3.4.13.18 | HJ97_RS00085 or HJ97_RS06810 or HJ97_RS09845 or HJ97_RS0125805 or HJ97_RS11730 or HJ97_RS17655 | -
Hydrolysis of Glycyl-L-tyrosine | Glycyl-L-tyrosine + H2O <-> Glycine + L-tyrosine | cytoplasm | 3.4.11.23 | HJ97_RS09845 or HJ97_RS00085 or HJ97_RS06810 or HJ97_RS0125805 or HJ97_RS11730 or HJ97_RS17655 | -
Gly-Cys aminopeptidase | Gly-Cys + H2O -> L-cysteine + Glycine | cytoplasm | - | HJ97_RS09845 or HJ97_RS00085 or HJ97_RS06810 or HJ97_RS0125805 or HJ97_RS11730 or HJ97_RS17655 | -

Genes: HJ97_RS00085, HJ97_RS06810, HJ97_RS09845, HJ97_RS0125805, HJ97_RS11730, HJ97_RS17655